One subsystem of AGORA2 Streptococcus pneumoniae GA44194, a genome-scale metabolic model of Streptococcus pneumoniae GA44194, version 2.01: 19 reactions and 16 genes.

- 2-Dehydro-3-deoxy-D-gluconate 6-phosphate <=> Glyceraldehyde 3-phosphate + Pyruvate in the cytosol. 2-dehydro-3-deoxy-D-gluconate-6-phosphate (EC 4.1.2.14), encoded by 760821.3.281_1.peg.
- 2-deoxy-D-ribose 5-phosphate(2-) <=> Acetaldehyde + Glyceraldehyde 3-phosphate in the cytosol. 2-Deoxy-D-ribose-5-phosphate acetaldehyde-lyase (EC 4.1.2.4), encoded by SPAR80_RS07160.
- Glyceraldehyde 3-phosphate + Sedoheptulose 7-phosphate <=> D-Erythrose 4-phosphate + D-Fructose 6-phosphate in the cytosol. Transaldolase (EC 2.2.1.2), encoded by 760821.3.232_41.peg.
- Sedoheptulose 1,7-bisphosphate <=> Dihydroxyacetone phosphate + D-Erythrose 4-phosphate in the cytosol. Sedoheptulose 1,7-bisphosphate D-glyceraldehyde-3-phosphate-lyase (EC 4.1.2.13), encoded by SPAR80_RS06110.
- D-Erythrose 4-phosphate + D-xylulose 5-phosphate(2-) <=> D-Fructose 6-phosphate + Glyceraldehyde 3-phosphate in the cytosol. Transketolase (EC 2.2.1.1), encoded by 760821.3.1948_42.peg or 760821.3.2059_43.peg or 760821.3.2060_44.peg.
- alpha-D-Ribose 5-phosphate + D-xylulose 5-phosphate(2-) <=> Glyceraldehyde 3-phosphate + Sedoheptulose 7-phosphate in the cytosol. Transketolase (EC 2.2.1.1), encoded by 760821.3.1948_42.peg or 760821.3.2059_43.peg or 760821.3.2060_44.peg.
- ATP + Sedoheptulose 7-phosphate => ADP + H+ + Sedoheptulose 1,7-bisphosphate in the cytosol. ATPSedoheptulose 7-phosphate 1-phosphotransferase (EC 2.7.1.11), encoded by SPAR80_RS07450.
- beta-D-glucose 6-phosphate + NADP+ <=> 6-phospho-D-glucono-1,5-lactone + H+ + NADPH in the cytosol. beta-D-Glucose-6-phosphateNADP+ 1-oxoreductase (EC 1.1.1.49), encoded by 760821.3.1153_46.peg.
- 6-phospho-D-glucono-1,5-lactone + H2O => 6-Phospho-D-gluconate + H+ in the cytosol. 6-Phosphogluconolactonase (EC 3.1.1.31), encoded by 760821.3.1448_32.peg.
- 6-Phospho-D-gluconate + NADP+ => CO2 + NADPH + D-ribulose 5-phosphate(2-) in the cytosol. Phosphogluconate Dehydrogenase (EC 1.1.1.351, 1.1.1.44), encoded by 760821.3.338_18.peg.
- D-ribulose 5-phosphate(2-) <=> D-xylulose 5-phosphate(2-) in the cytosol. Ribulose 5-Phosphate 3-Epimerase (EC 5.1.3.1), encoded by SPAR80_RS0103275.
- alpha-D-Ribose 5-phosphate <=> D-ribulose 5-phosphate(2-) in the cytosol. Ribose-5-Phosphate Isomerase (EC 5.3.1.6), no gene assigned.
- D-Glucose 6-phosphate + NADP+ => 6-phospho-D-glucono-1,5-lactone + H+ + NADPH in the cytosol. glucose 6-phosphate dehydrogenase, encoded by 760821.3.1153_46.peg.
- alpha-D-Ribose 1-phosphate <=> alpha-D-Ribose 5-phosphate in the cytosol. Phosphopentomutase (EC 5.4.2.-, 5.4.2.2, 5.4.2.7), encoded by SPAR80_RS07095.
- ATP + alpha-D-Ribose 5-phosphate <=> AMP + H+ + 5-Phospho-alpha-D-ribose 1-diphosphate in the cytosol. Phosphoribosylpyrophosphate Synthetase (EC 2.7.6.1), encoded by SPAR80_RS03590 or SPAR80_RS08360.
- ATP + L-Ribulose => ADP + H+ + L-Ribulose 5-phosphate in the cytosol. L-ribulokinase (L-ribulose) (EC 2.7.1.16), no gene assigned.
- NAD+ + xylitol <=> H+ + NADH + D-xylulose in the cytosol. Xylitol Dehydrogenase (D-Xyulose-Forming) (EC 1.1.1.9), encoded by SPAR80_RS09090.
- ATP + D-xylulose => ADP + H+ + D-xylulose 5-phosphate(2-) in the cytosol. Xylulokinase (EC 2.7.1.17), no gene assigned.
- 2-Deoxy-D-ribose 1-phosphate <=> 2-deoxy-D-ribose 5-phosphate(2-) in the cytosol. 2-Deoxy-D-Ribose 1-Phosphate 1, 5-Phosphomutase Ec:5.4.2.7, encoded by SPAR80_RS07095.

Genes: SPAR80_RS07160, 760821.3.281_1.peg, SPAR80_RS06110, 760821.3.1153_46.peg, 760821.3.338_18.peg, SPAR80_RS07450, 760821.3.1448_32.peg, SPAR80_RS07095, SPAR80_RS03590, SPAR80_RS08360, SPAR80_RS0103275, 760821.3.232_41.peg, 760821.3.1948_42.peg, 760821.3.2059_43.peg, 760821.3.2060_44.peg, SPAR80_RS09090

Subsystem: Pentose phosphate pathway